KBase model GCF_000010405.1: Lipopolysaccharide biosynthesis
Organism: Candidatus Vesicomyidisocius calyptogenae
18 reactions and 11 genes.
The model file names no subsystems; reactions are grouped by the subsystem or pathway that their identifiers have in BiGG, VMH, KEGG or MetaCyc, so a group may be only a fragment of its pathway.

1. phosphoenolpyruvate:D-arabinose-5-phosphate C-(1-carboxyvinyl)transferase (phosphate-hydrolysing, 2-carboxy-2-oxoethyl-forming), EC 2.5.1.55, 4.1.2.16
   H2O + Phosphoenolpyruvate + D-Arabinose5-phosphate -> Phosphate + 3-Deoxy-D-manno-octulosonate8-phosphate  (cytosol)
   Genes: COSY_RS03795

2. 3-Deoxy-D-manno-octulosonate-8-phosphate 8-phosphohydrolase, EC 3.1.3.45
   H2O + 3-Deoxy-D-manno-octulosonate8-phosphate -> Phosphate + KDO  (cytosol)
   Genes: COSY_RS04755

3. CTP:3-deoxy-D-manno-octulosonate cytidylyltransferase, EC 2.7.7.38
   CTP + KDO -> PPi + H+ + CMP-KDO  (cytosol)
   Genes: COSY_RS03850

4. CMP-3-deoxy-D-manno-oct-2-ulosonate:lipid IVA 3-deoxy-D-manno-oct-2-ulosonate transferase, EC 2.4.99.12
   CMP-KDO + Lipid IV(A) -> CMP + H+ + KDO-lipid IV(A)  (cytosol)

5. CMP-3-deoxy-D-manno-oct-2-ulosonate:(KDO)-lipid IVA 3-deoxy-D-manno-oct-2-ulosonate transferase, EC 2.4.99.13
   CMP-KDO + KDO-lipid IV(A) -> CMP + H+ + kdo2-lipid iva  (cytosol)

6. Endotoxin Synthesis (lauroyl transferase), EC 2.3.1.-, 2.3.1.241
   kdo2-lipid iva + Dodecanoyl-ACP -> Lauroyl-KDO2-lipid IV(A) + ACP  (cytosol)
   Genes: COSY_RS02670 and COSY_RS01385

7. Endotoxin Synthesis (myristoyl transferase), EC 2.3.1.-
   Lauroyl-KDO2-lipid IV(A) + Myristoyl-ACP -> kdo2-lipid a + ACP  (cytosol)

8. (R)-3-Hydroxytetradecanoly-[acyl-carrier-protein]:UDP-N-acetyl-glucosamine 3-O-(3-hydroxytetradecanoyl)transferase, EC 2.3.1.129
   UDP-N-acetylglucosamine + H+ + HMA -> UDP-3-O-(beta-hydroxymyristoyl)-N-acetylglucosamine + ACP  (cytosol)
   Genes: COSY_RS02545

9. UDP-3-O-[(3R)-3-hydroxymyristoyl]-N-acetylglucosamine amidohydrolase, EC 3.5.1.108
   H2O + UDP-3-O-(beta-hydroxymyristoyl)-N-acetylglucosamine <-> Acetate + UDP-3-O-(beta-hydroxymyristoyl)-D-glucosamine  (cytosol)
   Genes: COSY_RS02035

10. (3R)-3-hydroxymyristoyl-[acyl-carrier protein]:UDP-3-O-[(3R)-3-hydroxymyristoyl]-alpha-D-glucosamine N-acetyltransferase, EC 2.3.1.191
   UDP-3-O-(beta-hydroxymyristoyl)-D-glucosamine + HMA -> UDP-2,3-bis(3-hydroxytetradecanoyl)glucosamine + ACP  (cytosol)
   Genes: COSY_RS02535

11. UDP-2,3-bis(3-hydroxytetradecanoyl)glucosamine:2,3-bis-(3-hydroxytetradecanoyl)-alpha-D-glucosaminyl-1-phosphate 2,3-bis(3-hydroxytetradecanoyl)-glucosaminyltransferase, EC 2.4.1.182
   UDP-2,3-bis(3-hydroxytetradecanoyl)glucosamine + Lipid X <-> UDP + Lipid A disaccharide  (cytosol)
   Genes: COSY_RS00535

12. ATP:2,3,2',3'-tetrakis(3-hydroxytetradecanoyl)-D-glucosaminyl-beta-D-1,6-glucosaminyl-alpha-phosphate 4-O'-phosphotransferase, EC 2.7.1.130
   ATP + Lipid A disaccharide <-> ADP + H+ + Lipid IV(A)  (cytosol)
   Genes: COSY_RS03860

13. UDP-2,3-bis[(3R)-3-hydroxymyristoyl]-alpha-D-glucosamine 2,3-bis[(3R)-3-hydroxymyristoyl]-beta-D-glucosaminyl 1-phosphate phosphohydrolase, EC 3.6.1.54
   H2O + UDP-2,3-bis(3-hydroxytetradecanoyl)glucosamine -> 2 H+ + UMP + Lipid X  (cytosol)
   Genes: COSY_RS04165

14. D-glycero-beta-D-manno-heptose-7-phosphate aldose-ketose-isomerase, EC 5.3.1.28
   Sedoheptulose7-phosphate -> D-Glycero-D-manno-heptose7-phosphate  (cytosol)

15. ATP:D-glycero-beta-D-manno-heptose 7-phosphate 1-phosphotransferase, EC 2.7.1.167
   ATP + D-Glycero-D-manno-heptose7-phosphate -> ADP + H+ + D-Glycero-D-manno-heptose1-7-bisphosphate  (cytosol)

16. D-glycero-beta-D-manno-heptose 1,7-bisphosphate 7-phosphohydrolase, EC 3.1.3.82
   H2O + D-Glycero-D-manno-heptose1-7-bisphosphate -> Phosphate + D-Glycero-D-manno-heptose1-phosphate  (cytosol)

17. ATP:D-glycero-beta-D-manno-heptose 1-phosphate adenylyltransferase, EC 2.7.7.70
   ATP + D-Glycero-D-manno-heptose1-phosphate -> PPi + ADP-D-glycero-D-manno-heptose  (cytosol)

18. ADP-D-glycero-D-manno-heptose 6-epimerase, EC 5.1.3.20
   ADP-D-glycero-D-manno-heptose -> ADP-L-glycero-D-manno-heptose  (cytosol)

Genes: COSY_RS03860, COSY_RS03795, COSY_RS04755, COSY_RS00535, COSY_RS02535, COSY_RS02035, COSY_RS03850, COSY_RS02670, COSY_RS01385, COSY_RS02545, COSY_RS04165